One subsystem of PlantCoreMetabolism v1.3.0 (ljs1002/Cannell-et-al-Marchantia-carbon-conversion-efficiency), a genome-scale metabolic model of an organism or community that the file does not name: 8 reactions.

1. ASPARTATEKIN-RXN:Aspartate kinase, EC 2.7.2.4
   0.1 aATP + L-ASPARTATE + 0.1 H+ + 0.9 ATP → L-BETA-ASPARTYL-P + 0.8 ADP + 0.2 aADP  (plastid)

2. ASPARTATE-SEMIALDEHYDE-DEHYDROGENASE-RXN:Aspartate-semialdehyde dehydrogenase, EC 1.2.1.11
   L-BETA-ASPARTYL-P + H+ + NADPH → Pi + NADP + L-ASPARTATE-SEMIALDEHYDE  (plastid)

3. DIHYDRODIPICSYN-RXN:dihydrodipicolinate synthase, EC 4.2.1.52
   Pyruvate + L-ASPARTATE-SEMIALDEHYDE → 2 H2O + 2-3-DIHYDRODIPICOLINATE + H+  (plastid)

4. DIHYDROPICRED-RXN:Dihydrodipicolinate reductase, EC 1.3.1.26
   H+ + NADPH + 2-3-DIHYDRODIPICOLINATE → NADP + DELTA1-PIPERIDEINE-2-6-DICARBOXYLATE  (plastid)

5. RXN-7737:NIL
   H+ + DELTA1-PIPERIDEINE-2-6-DICARBOXYLATE + L-Glutamate + H2O → LL-DIAMINOPIMELATE + 2-KETOGLUTARATE  (plastid)

6. DIAMINOPIMEPIM-RXN:Diaminopimelate epimerase, EC 5.1.1.7
   LL-DIAMINOPIMELATE → MESO-DIAMINOPIMELATE  (plastid)

7. DIAMINOPIMDECARB-RXN:Diaminopimelate decarboxylase, EC 4.1.1.20
   MESO-DIAMINOPIMELATE + H+ → L-Lysine + CARBON-DIOXIDE  (plastid)

8. DIHYDROPICRED-RXN:Dihydrodipicolinate reductase, EC 1.3.1.26
   NADH + 2-3-DIHYDRODIPICOLINATE + H+ → DELTA1-PIPERIDEINE-2-6-DICARBOXYLATE + NAD  (plastid)

Subsystem: lysine biosynthesis VI